Pathway: Base excision repair - Rhizobium sp. K102
KEGG pathway rhik03410
Organism: Rhizobium sp. K102 (Prokaryotes > Bacteria > Alphaproteobacteria > Rhizobium)
The steps and any description are KEGG's general ones. This genome's genes are matched to them by orthology.
Only part of this genome's gene assignments is listed here.
Class: Genetic Information Processing > Replication and repair

Genes:
* MHI61_19525: DNA-3-methyladenine glycosylase I [K01246; EC 3.2.2.20]
* ligA (MHI61_09210): DNA ligase (NAD+) [K01972; EC 6.5.1.2]
* polA (MHI61_23000): DNA polymerase I [K02335; EC 2.7.7.7]
* mutY (MHI61_18650): A/G-specific adenine glycosylase [K03575; EC 3.2.2.31]
* ung (MHI61_07165): uracil-DNA glycosylase [K03648; EC 3.2.2.27]
* recJ (MHI61_14025): single-stranded-DNA-specific exonuclease [K07462; EC 3.1.-.-]
* mutM (MHI61_21925): formamidopyrimidine-DNA glycosylase [K10563; EC 3.2.2.23, 4.2.99.18]
* nth (MHI61_26180): endonuclease III [K10773; EC 3.2.2.-, 4.2.99.18]
* MHI61_05695: UdgX family uracil-DNA binding protein [K21929; EC 3.2.2.27]
